# Sulfur cycle - Nitratireductor mangrovi
KEGG pathway niy01320
Organism: Nitratireductor mangrovi (Prokaryotes > Bacteria > Alphaproteobacteria > Nitratireductor)
Derived from the reference map by orthology, which does not show that the pathway is active here.
Class: Pathway map

Sulfur is one of the six most common chemical elements CHNOPS that constitute living organisms. This map shows a biogeochemical cycle of sulfur compounds and how different microorganisms are responsible for chemical transformations under different environments including atmospheric, hydrospheric and lithospheric environments. Details of chemical reactions and responsible enzymes are shown in map00920 for Sulfur metabolism. Here chemical transformations are represented by KEGG modules, including sulfur reduction from elemental sulfur to hydrogen sulfide by sulfur-reducing bacteria and archaea, sulfide oxidation from hydrogen sulfide to elemental sulfur by sulfur-oxidizing phototrophs, sulfur oxidataion from thiosulfate to sulfate by sulfur-oxidizing chemotrophs, dissimilatory sulfate reduction by sulfate-reducing bacteria and archaea, and assimilatory sulfate reduction by both prokaryotes and eukaryotes excluding animals.

Assimilatory sulfate reduction, sulfate => H2S (module M00176, partly present)
1) Sulfate => Adenylyl sulfate. ATP + Sulfate <=> Diphosphate + Adenylyl sulfate (R00529, EC 2.7.7.4). Catalysed by bifunctional enzyme CysN/CysC: cysN (FQ775_12050); sulfate adenylyltransferase subunit 2: cysD (FQ775_12045).
2) Adenylyl sulfate => 3'-Phosphoadenylyl sulfate. ATP + Adenylyl sulfate <=> ADP + 3'-Phosphoadenylyl sulfate (R00509, EC 2.7.1.25). Catalysed by bifunctional enzyme CysN/CysC: cysN.
3) 3'-Phosphoadenylyl sulfate => Sulfite. Thioredoxin + 3'-Phosphoadenylyl sulfate <=> Thioredoxin disulfide + Sulfite + Adenosine 3',5'-bisphosphate (R02021, EC 1.8.4.8). Catalysed by phosphoadenosine phosphosulfate reductase: FQ775_07160.
4) Sulfite => Hydrogen sulfide. Hydrogen sulfide + 3 NADP+ + 3 H2O <=> Sulfite + 3 NADPH + 3 H+ (R00858, EC 1.8.1.2). Catalysed by sulfite reductase (NADPH) hemoprotein beta-component: FQ775_07165.

Further reactions
* Thiosulfate => Sulfate. Thiosulfate + 5 H2O + 8 Ferricytochrome c <=> 2 Sulfate + 8 Ferrocytochrome c + 10 H+ (R10151). Catalysed by L-cysteine S-thiosulfotransferase: soxA (FQ775_21000); L-cysteine S-thiosulfotransferase: soxX (FQ775_20985); S-sulfosulfanyl-L-cysteine sulfohydrolase: soxB (FQ775_21005); sulfane dehydrogenase subunit SoxC: soxC (FQ775_21010); sulfur-oxidizing protein SoxY: soxY (FQ775_20990); sulfur-oxidizing protein SoxZ: soxZ (FQ775_20995); S-disulfanyl-L-cysteine oxidoreductase SoxD: FQ775_21015.
* Hydrogen sulfide => Sulfur. Hydrogen sulfide + 2 Ferricytochrome c <=> Sulfur + 2 Ferrocytochrome c + 2 H+ (R09499, EC 1.8.2.3). Catalysed by sulfide dehydrogenase [flavocytochrome c] flavoprotein chain: FQ775_21025.

Modules complete in this genome
* Cysteine biosynthesis, serine => cysteine (M00021)
* Sulfur oxidation, SOX system, thiosulfate => sulfate (M00595)
